Lipopolysaccharide biosynthesis in [Clostridium] scindens
Subsystem of 29347.0 (lanl/friendlyNets), a genome-scale metabolic model of [Clostridium] scindens. It holds 6 reactions and 6 genes.
The model file names no subsystems; reactions are grouped by the subsystem or pathway that their identifiers have in BiGG, VMH, KEGG or MetaCyc, so a group may be only a fragment of its pathway.

1. D-glycero-beta-D-manno-heptose-7-phosphate aldose-ketose-isomerase, EC 5.3.1.28
   Sedoheptulose7-phosphate <=> D-Glycero-D-manno-heptose7-phosphate  (cytosol)
   Genes: QYX25945.1

2. ATP:D-glycero-beta-D-manno-heptose 7-phosphate 1-phosphotransferase, EC 2.7.1.167
   D-Glycero-D-manno-heptose7-phosphate + ATP => D-Glycero-D-manno-heptose1-7-bisphosphate + ADP + H+  (cytosol)
   Genes: QYX25943.1 or QYX25943.1

3. D-glycero-beta-D-manno-heptose 1,7-bisphosphate 7-phosphohydrolase, EC 3.1.3.82
   H2O + D-Glycero-D-manno-heptose1-7-bisphosphate => D-Glycero-D-manno-heptose1-phosphate + Phosphate  (cytosol)
   Genes: QYX25942.1

4. ATP:D-glycero-beta-D-manno-heptose 1-phosphate adenylyltransferase, EC 2.7.7.70
   ATP + D-Glycero-D-manno-heptose1-phosphate => ADP-D-glycero-D-manno-heptose + PPi  (cytosol)
   Genes: QYX25943.1 or QYX25943.1

5. (R)-3-Hydroxytetradecanoly-[acyl-carrier-protein]:UDP-N-acetyl-glucosamine 3-O-(3-hydroxytetradecanoyl)transferase, EC 2.3.1.129
   UDP-N-acetylglucosamine + H+ + HMA => UDP-3-O-(beta-hydroxymyristoyl)-N-acetylglucosamine + ACP  (cytosol)
   Genes: QYX25632.1 or QYX26565.1 or QYX28754.1

6. D-glycero-alpha-D-manno-heptose 7-phosphate aldose-ketose-isomerase, EC 5.3.1.28
   Sedoheptulose7-phosphate <=> (5R)-5-[(1R)-1-hydroxy-2-(phosphonatooxy)ethyl]-alpha-D-lyxopyranose  (cytosol)
   Genes: QYX25945.1